One subsystem of Path2Models BMID000000141161, a genome-scale metabolic model of Ehrlichia chaffeensis (strain Arkansas): 1 reaction and 1 gene.
The model assigns no subsystems; reactions are grouped by the KEGG pathway of their KEGG reaction, so a group may be only a fragment of its pathway. Arrows are two-way because the pipeline did not curate directions.

1. delta2-isopentenyl-diphosphate:tRNA isopentenyltransferase, EC 2.5.1.75, 2.5.1.8
   Dimethylallyl diphosphate + polynucleotide ⇌ diphosphate(3-) + tRNA containing 6-isopentenyladenosine  (intracellular)
   Genes: ECH_0588
   KEGG R01122

Subsystem: Zeatin biosynthesis